Valine, leucine, and isoleucine metabolism in Prevotella bryantii C21a
Subsystem of AGORA2 Prevotella bryantii C21a, a genome-scale metabolic model of Prevotella bryantii C21a, version 2.01. It holds 23 reactions and 10 genes.
Reactions are grouped by the subsystem they have in other AGORA2 strains.

- (R)-2,3-Dihydroxy-3-methylpentanoate + NADP+ <-> (R)-3-Hydroxy-3-methyl-2-oxopentanoate + H+ + NADPH in the cytoplasm. (R)-2,3-Dihydroxy-3-methylpentanoate:NADP+ oxidoreductase (EC 1.1.1.86), encoded by g.208709.CDS.315 or g.208709.CDS.315. MetaNetX MNXR83171.
- (S)-2-Aceto-2-hydroxybutanoate <-> (R)-3-Hydroxy-3-methyl-2-oxopentanoate in the cytoplasm. (S)-2-Aceto-2-hydroxybutanoate isomerase (EC 1.1.1.86, 5.4.99.3), encoded by g.208709.CDS.315 or g.208709.CDS.315. MetaNetX MNXR76597.
- (R)-2,3-Dihydroxy-3-methylbutanoate -> 3-methyl-2-oxobutanoate + H2O in the cytoplasm. dihydroxy-acid dehydratase (2,3-dihydroxy-3-methylbutanoate) (EC 4.2.1.9), encoded by g.208709.CDS.989. MetaNetX MNXR68691.
- 3-Carboxy-3-hydroxy-4-methylpentanoate + CoA + H+ <-> 3-methyl-2-oxobutanoate + Acetyl-CoA + H2O in the cytoplasm. 3-methyl-2-oxobutanoate synthase (EC 2.3.3.13, 4.1.3.12), encoded by g.208709.CDS.2032. MetaNetX MNXR3135.
- 2-Oxoglutarate + L-valine <-> 3-methyl-2-oxobutanoate + L-glutamate in the cytoplasm. Valine Transaminase (EC 2.6.1.42, 2.6.1.6), encoded by g.208709.CDS.1352. KEGG R01214; MetaNetX MNXR96230.
- 2-Oxoglutarate + L-isoleucine <-> 3-methyl-2-oxopentanoate + L-glutamate in the cytoplasm. Isoleucine Transaminase (EC 2.6.1.42), encoded by g.208709.CDS.1352. Rhea 24804; KEGG R02199; MetaNetX MNXR96228.
- 3-methyl-2-oxopentanoate + CoA + NAD+ -> 2-methylbutanoyl-CoA(4-) + CO2 + NADH in the cytoplasm. 2-oxoisovalerate dehydrogenase (acylating; 3-methyl-2-oxopentanoate) (EC 1.2.1.25), no gene assigned. MetaNetX MNXR79602.
- 2-Oxoglutarate + L-leucine <-> 4-methyl-2-oxopentanoate + L-glutamate in the cytoplasm. Leucine Transaminase (EC 2.6.1.42, 2.6.1.6, 2.6.1.67), encoded by g.208709.CDS.1352. Rhea 18324; KEGG R01090; MetaNetX MNXR96229.
- 4-methyl-2-oxopentanoate + CoA + NAD+ <-> CO2 + Isovaleryl-CoA + NADH in the cytoplasm. 2-oxoisovalerate dehydrogenase (acylating; 4-methyl-2-oxopentaoate) (EC 1.2.1.25), no gene assigned. MetaNetX MNXR3955.
- (R)-2,3-Dihydroxy-3-methylpentanoate -> 3-methyl-2-oxopentanoate + H2O in the cytoplasm. Dihydroxy-acid dehydratase (2,3-dihydroxy-3-methylpentanoate) (EC 4.2.1.9), encoded by g.208709.CDS.989. MetaNetX MNXR79704.
- 3-Carboxy-2-hydroxy-4-methylpentanoate + NAD+ <-> 3-Carboxy-4-methyl-2-oxopentanoate + H+ + NADH in the cytoplasm. 3-isopropylmalate dehydrogenase (EC 1.1.1.85), encoded by g.208709.CDS.2137 or g.208709.CDS.2137. MetaNetX MNXR3132.
- 3-Carboxy-4-methyl-2-oxopentanoate + H+ -> 4-methyl-2-oxopentanoate + CO2 in the cytoplasm. 2-Oxo-4-methyl-3-carboxypentanoate decarboxylation (EC 1.1.1.85), encoded by g.208709.CDS.2137. MetaNetX MNXR3962.
- 3-Carboxy-2-hydroxy-4-methylpentanoate <-> 2-Isopropylmaleate + H2O in the cytoplasm. 3-isopropylmalate dehydratase (EC 4.2.1.33), encoded by g.208709.CDS.2407 or g.208709.CDS.2378 or (g.208709.CDS.2378 and g.208709.CDS.2407). MetaNetX MNXR3134.
- 2-Isopropylmaleate + H2O <-> 3-Carboxy-3-hydroxy-4-methylpentanoate in the cytoplasm. 2-isopropylmalate hydratase (EC 4.2.1.33), encoded by g.208709.CDS.2407 or g.208709.CDS.2378 or (g.208709.CDS.2378 and g.208709.CDS.2407). MetaNetX MNXR3133.
- (R)-2,3-Dihydroxy-3-methylbutanoate + NADP+ <-> (S)-2-Acetolactate + H+ + NADPH in the cytoplasm. ketol-acid reductoisomerase (2,3-dihydroxy-3-methylbutanoate) (EC 1.1.1.86), encoded by g.208709.CDS.315 or g.208709.CDS.315. MetaNetX MNXR69294.
- (S)-2-Acetolactate + Thiamine diphosphate <-> Hydroxy ethyl Thiamin diphosphate + Pyruvate in the cytoplasm. 2-Acetolactate pyruvate-lyase (carboxylating) (EC 2.2.1.6), encoded by g.208709.CDS.34 and g.208709.CDS.831. MetaNetX MNXR70454.
- 2-Oxobutanoate + Hydroxy ethyl Thiamin diphosphate <-> (S)-2-Aceto-2-hydroxybutanoate + Thiamine diphosphate in the cytoplasm. (S)-2-Aceto-2-hydroxybutanoate pyruvate-lyase (carboxylating) (EC 2.2.1.6), encoded by g.208709.CDS.34 and g.208709.CDS.831. MetaNetX MNXR79679.
- H+ + Pyruvate + Thiamine diphosphate -> CO2 + Hydroxy ethyl Thiamin diphosphate in the cytoplasm. pyruvatethiamin diphosphate acetaldehydetransferase (EC 2.2.1.6), encoded by g.208709.CDS.34 and g.208709.CDS.831. MetaNetX MNXR73600.
- (S)-2-Acetolactate <-> 2-Oxo-3-hydroxyisovalerate in the cytoplasm. (S)-2-Acetolactate isomerase (EC 5.4.99.3, 1.1.1.86), encoded by g.208709.CDS.315. MetaNetX MNXR74397.
- (R)-2,3-Dihydroxy-3-methylbutanoate + NADP+ <-> 2-Oxo-3-hydroxyisovalerate + H+ + NADPH in the cytoplasm. ketol-acid reductoisomerase (2,3-dihydroxy-3-methylbutanoate) (EC 1.1.1.86), encoded by g.208709.CDS.315 or g.208709.CDS.315. MetaNetX MNXR74267.
- 2 H2O + 3 L-leucine -> CO2 + 2 Isocaproate + Isovalerate, 3-Methylbutanoate + 3 Ammonium in the cytoplasm. Leucine oxidation by gut bacteria, no gene assigned.
- H+ + (S)-methylmalonyl-CoA(5-) -> CO2 + Propanoyl-CoA in the cytoplasm. Methylmalonyl Coenzyme A Decarboxylase (EC 4.1.1.9), encoded by g.208709.CDS.2507. MetaNetX MNXR74464.
- 4 H2O + 5 L-valine -> CO2 + H+ + 6 Isobutyrate, 2-Methylpropanoate + 5 Ammonium in the cytoplasm. Valine oxidation by gut bacteria, no gene assigned.